Vitamin B6 metabolism in Nitrosospira lacus
Subsystem of KBase model GCF_000355765.4, a genome-scale metabolic model of Nitrosospira lacus. It holds 6 reactions and 5 genes.
The model file names no subsystems; reactions are grouped by the subsystem or pathway that their identifiers have in BiGG, VMH, KEGG or MetaCyc, so a group may be only a fragment of its pathway.

1. pyridoxine 5'-phosphate synthase (rxn04070_c0), EC 2.6.99.2
   1-deoxy-D-xylulose5-phosphate + 3-Amino-2-oxopropyl phosphate => 2 H2O + Phosphate + H+ + Pyridoxine phosphate  (cytosol)
   Genes: EBAPG3_RS11630

2. D-erythrose 4-phosphate:NAD+ oxidoreductase (rxn01331_c0), EC 1.2.1.72
   H2O + NAD + D-Erythrose4-phosphate => NADH + 2 H+ + 4-Phosphoerythronate  (cytosol)
   Genes: EBAPG3_RS04055

3. NAD-dependent threonine 4-phosphate dehydrogenase (rxn03951_c0), EC 1.1.1.262
   NAD + 4-(Phosphonooxy)-threonine <=> NADH + H+ + 2-Amino-3-oxo-4-phosphonooxybutyrate  (cytosol)
   Genes: EBAPG3_RS04805

4. O-Phospho-4-hydroxy-L-threonine phospho-lyase (adding water) (rxn03446_c0), EC 4.2.3.1
   H2O + 4-(Phosphonooxy)-threonine => Phosphate + 4-Hydroxy-L-threonine  (cytosol)
   Genes: EBAPG3_RS07405

5. O-Phospho-4-hydroxy-L-threonine:2-oxoglutarate aminotransferase (rxn03445_c0), EC 2.6.1.52
   2-Oxoglutarate + 4-(Phosphonooxy)-threonine <=> L-Glutamate + 2-Oxo-3-hydroxy-4-phosphobutanoate  (cytosol)
   Genes: EBAPG3_RS13920

6. Pyridoxal 5-phosphate synthase (rxn05144_c0)
   L-Glutamine + Glyceraldehyde3-phosphate + D-Ribulose5-phosphate => 3 H2O + Phosphate + Pyridoxal phosphate + L-Glutamate + H+  (cytosol)

Genes: EBAPG3_RS11630, EBAPG3_RS04055, EBAPG3_RS04805, EBAPG3_RS07405, EBAPG3_RS13920